Butanoate metabolism in Actinoplanes sp. OR16
Subsystem of Actinoplanes_sp_OR16_lcp (mifne/co-cultivation-metabolic-atlas), a genome-scale metabolic model of Actinoplanes sp. OR16. It holds 11 reactions and 15 genes.
The model file names no subsystems; reactions are grouped by the subsystem or pathway that their identifiers have in BiGG, VMH, KEGG or MetaCyc, so a group may be only a fragment of its pathway.

1. 3-HYDROXYBUTYRATE-DEHYDROGENASE-RXN (BDH), EC 1.1.1.30
   (R)-3-Hydroxybutanoate + NAD+ ⇌ Acetoacetate + H+ + NADH  (cytosol)
   Genes: ACTI_43860

2. R R  butanediol dehydrogenase (BTDD_RR), EC 1.1.1.4
   R R 2 3 Butanediol + NAD+ ⇌ R Acetoin + H+ + NADH  (cytosol)
   Genes: ACTI_70620

3. Acetoin dehydrogenase (ACTD), EC 1.1.1.303
   R Acetoin + NAD+ → Diacetyl + H+ + NADH  (cytosol)
   Genes: ACTI_13900 or ACTI_60050

4. ACTD_1
   Diacetyl + NADH + H+ → R Acetoin + NAD+  (cytosol)
   Genes: ACTI_55710

5. Acetoin dehydrogenase (ACTDa)
   R Acetoin + NADP+ → Diacetyl + H+ + NADPH  (cytosol)
   Genes: ACTI_13900 or ACTI_60050

6. SAOR
   Diacetyl + NADH + H+ → S-acetoin + NAD+  (cytosol)
   Genes: ACTI_55710

7. AAAN
   Acetaldehyde + Acetyl-CoA + H+ + NADH ⇌ S-acetoin + CoA + NAD+  (cytosol)
   Genes: ACTI_34210

8. 3-Hydroxybutanoyl-CoA:NADP+ oxidoreductase (HBCO_nadp), EC 1.1.1.157, 1.1.1.35
   Acetoacetyl-CoA + H+ + NADPH ⇌ (S)-3-Hydroxybutanoyl-CoA + NADP+  (cytosol)
   Genes: ACTI_11990

9. HCO3 equilibration reaction (HCO3E), EC 4.2.1.1
   CO2 + H2O ⇌ H+ + Bicarbonate  (cytosol)
   Genes: ACTI_06430 or ACTI_44720 or ACTI_61640 (can also be spontaneous)

10. HMGL_2
   Hydroxymethylglutaryl CoA → Acetoacetate + Acetyl-CoA  (cytosol)
   Genes: ACTI_11630 or ACTI_15750 or ACTI_65720

11. T2ECR
   Crotonoyl-CoA + H+ + NADPH → Butanoyl-CoA + NADP+  (cytosol)
   Genes: ACTI_55700 or ACTI_81580

Genes: ACTI_34210, ACTI_13900, ACTI_60050, ACTI_55710, ACTI_43860, ACTI_70620, ACTI_11990, ACTI_06430, ACTI_44720, ACTI_61640, ACTI_11630, ACTI_15750, ACTI_65720, ACTI_55700, ACTI_81580